KBase model GCF_000012305.1: Thiamine metabolism
Organism: Psychrobacter arcticus 273-4
5 reactions and 4 genes.
The model file names no subsystems; reactions are grouped by the subsystem or pathway that their identifiers have in BiGG, VMH, KEGG or MetaCyc, so a group may be only a fragment of its pathway.

reaction | equation | compartment | EC | gene rule | PMID
rxn02484_c0: ATP:4-amino-5-hydroxymethyl-2-methylpyrimidine 5-phosphotransferase | ATP + Toxopyrimidine <=> ADP + H+ + 4-Amino-5-phosphomethyl-2-methylpyrimidine | cytosol | 2.7.1.49 | PSYC_RS00845 | -
rxn03108_c0: ATP:4-amino-2-methyl-5-phosphomethylpyrimidine phosphotransferase | ATP + H+ + 4-Amino-5-phosphomethyl-2-methylpyrimidine <=> ADP + 4-Amino-2-methyl-5-diphosphomethylpyrimidine | cytosol | 2.7.4.7 | PSYC_RS00845 | -
rxn02305_c0: 2-methyl-4-amino-5-hydroxymethylpyrimidine-diphosphate:4-methyl-5-(2-phosphoethyl)-thiazole 2-methyl-4-aminopyridine-5-methenyltransferase | 4-Methyl-5--2-phosphoethyl-thiazole + 4-Amino-2-methyl-5-diphosphomethylpyrimidine <=> PPi + Thiamine phosphate | cytosol | 2.5.1.3 | PSYC_RS03680 | -
rxn00438_c0: ATP:thiamin-phosphate phosphotransferase | ATP + H+ + Thiamine phosphate <=> ADP + TPP | cytosol | 2.7.4.16 | PSYC_RS10735 | -
rxn03909_c0: 1-Deoxy-D-xylulose-5-phosphate pyruvate-lyase (carboxylating) | Pyruvate + H+ + Glyceraldehyde3-phosphate => CO2 + 1-deoxy-D-xylulose5-phosphate | cytosol | 2.2.1.7 | PSYC_RS01140 | -

Genes: PSYC_RS03680, PSYC_RS00845, PSYC_RS01140, PSYC_RS10735